Phenylobacterium-zucineum (paromita98/RECONSTRUCTION-OF-GENOME-SCALE-METABOLIC-MODEL): chlorpyrifos degradation
Organism: Phenylobacterium zucineum
3 reactions.

- H2O + DNTP <-> H+ + PNP + DETP in the cytosol. rxn03721 (EC 3.1.8.1), no gene assigned.
- H2O + Paraoxon <-> H+ + PNP + Diethylphosphoric acid in the cytosol. rxn03837 (EC 3.1.8.1), no gene assigned.
- H2O + Aryl dialkyl phosphate <-> H+ + Phenol + Dialkyl phosphate in the cytosol. rxn11584 (EC 3.1.8.1), no gene assigned.